AGORA2 Streptococcus pneumoniae GA02506: Thiamine metabolism
Organism: Streptococcus pneumoniae GA02506
9 reactions and 12 genes.

- Adenylyl-[ThiS protein] + S-sulfanylcysteine-[IscS protein] + NADPH ⇌ AMP + HS-[IscS protein] + NADP+ + Thiocarboxy-[ThiS protein] in the cytosol. tRNA uracil 4-sulfurtransferase, encoded by 1069626.3.818_15.peg.
- ATP + L-cysteine + 1-deoxy-D-xylulose 5-phosphate + L-tyrosine → 4-Hydroxy-benzyl alcohol + 4-Methyl-5-(2-phosphoethyl)-thiazole + L-alanine + AMP + CO2 + H2O + H+ + Diphosphate in the cytosol. thiazole phosphate synthesis, encoded by CN78_RS07935 and unknown genes. MetaNetX MNXR69971.
- 2-Methyl-4-amino-5-hydroxymethylpyrimidine diphosphate + 4-Methyl-5-(2-phosphoethyl)-thiazole + H+ → Diphosphate + Thiamin monophosphate in the cytosol. thiamine-phosphate diphosphorylase (EC 2.5.1.3), encoded by CN78_RS06240 or CN78_RS06275. MetaNetX MNXR55960.
- 2-Methyl-4-amino-5-hydroxymethylpyrimidine diphosphate + 4-Methyl-5-[2-(phosphonooxy)ethyl]-1,3-thiazole-2-carboxylate + 2 H+ ⇌ CO2 + Diphosphate + Thiamin monophosphate in the cytosol. Thiamine-phosphate diphosphorylase, encoded by 1069626.3.661_5.peg or 1069626.3.668_5.peg.
- ATP + Thiamin → AMP + H+ + Thiamine diphosphate in the cytosol. Thiamin Pyrophosphokinase (Ec 2.7.6.2), encoded by CN78_RS12105. KEGG R00619; MetaNetX MNXR104886.
- H2O + Thiamin → 4-Amino-5-hydroxymethyl-2-methylpyrimidine + 4-Methyl-5-(2-hydroxyethyl)-thiazole + H+ in the cytosol. thiaminase (EC 3.5.99.2), encoded by CN78_RS06260. MetaNetX MNXR5106.
- 4-Amino-5-hydroxymethyl-2-methylpyrimidine + ATP → 4-Amino-2-methyl-5-phosphomethylpyrimidine + ADP + H+ in the cytosol. hydroxymethylpyrimidine kinase (ATP) (EC 2.7.1.49), encoded by CN78_RS06280. MetaNetX MNXR2985.
- 4-Amino-2-methyl-5-phosphomethylpyrimidine + ATP → 2-Methyl-4-amino-5-hydroxymethylpyrimidine diphosphate + ADP in the cytosol. phosphomethylpyrimidine kinase (EC 2.7.4.7), encoded by 1069626.3.669_18.peg. MetaNetX MNXR69768.
- 4-Methyl-5-(2-hydroxyethyl)-thiazole + ATP → 4-Methyl-5-(2-phosphoethyl)-thiazole + ADP + H+ in the cytosol. hydroxyethylthiazole kinase (EC 2.7.1.50), encoded by CN78_RS06235 or CN78_RS06270. MetaNetX MNXR2946.